A KEGG organism pathway
Organism: Listeria ivanovii subsp. ivanovii WSLC 3010 (Prokaryotes > Bacteria > Bacilli > Listeria)
Projected from a reference pathway through KEGG orthologs, so not all of it need apply to this organism.

## Reactions
3-Oxopropanoate => Acetyl-CoA. 3-Oxopropanoate + CoA + NAD+ <=> Acetyl-CoA + CO2 + NADH + H+ (R00705, EC 1.2.1.18, 1.2.1.27). Catalysed by malonate-semialdehyde dehydrogenase (acetylating) / methylmalonate-semialdehyde dehydrogenase: JL52_01880.
3-Oxopropanoate => Acetyl-CoA. 3-Oxopropanoate + CoA + NADP+ <=> Acetyl-CoA + CO2 + NADPH + H+ (R00706, EC 1.2.1.18). Catalysed by malonate-semialdehyde dehydrogenase (acetylating) / methylmalonate-semialdehyde dehydrogenase: JL52_01880.
Oxaloacetate + Propanoyl-CoA <=> 2-Methylcitrate. 2-Methylcitrate + CoA <=> Propanoyl-CoA + Oxaloacetate + H2O (R00931, EC 2.3.3.5). Catalysed by 2-methylcitrate synthase: JL52_07980.
(Z)-But-2-ene-1,2,3-tricarboxylate <=> (2S,3R)-3-Hydroxybutane-1,2,3-tricarboxylate. (2S,3R)-3-Hydroxybutane-1,2,3-tricarboxylate <=> (Z)-But-2-ene-1,2,3-tricarboxylate + H2O (R04425, EC 4.2.1.99). Catalysed by aconitate hydratase A / 2-methylisocitrate dehydratase: JL52_08410.
Propanoyl-CoA <=> Propionyladenylate. Propionyladenylate + CoA <=> AMP + Propanoyl-CoA (R00926, EC 6.2.1.1). Catalysed by acetyl-CoA synthetase: JL52_14080.
Propionyladenylate <=> Propanoate. ATP + Propanoate <=> Diphosphate + Propionyladenylate (R01354, EC 6.2.1.1). Catalysed by acetyl-CoA synthetase: JL52_14080.
Propanoyl phosphate <=> Propanoyl-CoA. Propanoyl-CoA + Orthophosphate <=> Propanoyl phosphate + CoA (R00921, EC 2.3.1.222, 2.3.1.8). Catalysed by phosphate acetyltransferase: eutD (JL52_10985); phosphate propanoyltransferase: JL52_05795; putative phosphotransacetylase: JL52_05905.
2-Oxobutanoate <=> Propanoyl-CoA. 2-Oxobutanoate + CoA <=> Propanoyl-CoA + Formate (R06987, EC 2.3.1.54). Catalysed by formate C-acetyltransferase: JL52_07140, JL52_10000.
Thiamin diphosphate + 2-Oxobutanoate => 2-(alpha-Hydroxypropyl)thiamine diphosphate. 2-Oxobutanoate + Thiamin diphosphate <=> 2-(alpha-Hydroxypropyl)thiamine diphosphate + CO2 (R10996, EC 1.2.4.4). Catalysed by 2-oxoisovalerate dehydrogenase E1 component subunit alpha: JL52_06970; 2-oxoisovalerate dehydrogenase E1 component subunit beta: JL52_06975.
2-(alpha-Hydroxypropyl)thiamine diphosphate + Enzyme N6-(lipoyl)lysine <=> Enzyme N6-(S-propyldihydrolipoyl)lysine + Thiamin diphosphate (R10997, EC 1.2.4.4). Catalysed by 2-oxoisovalerate dehydrogenase E1 component subunit alpha: JL52_06970; 2-oxoisovalerate dehydrogenase E1 component subunit beta: JL52_06975.
Enzyme N6-(S-propyldihydrolipoyl)lysine => Enzyme N6-(dihydrolipoyl)lysine + Propanoyl-CoA. Propanoyl-CoA + Enzyme N6-(dihydrolipoyl)lysine <=> CoA + Enzyme N6-(S-propyldihydrolipoyl)lysine (R10998, EC 2.3.1.168). Catalysed by 2-oxoisovalerate dehydrogenase E2 component (dihydrolipoyl transacylase): JL52_06980.
Enzyme N6-(dihydrolipoyl)lysine => Enzyme N6-(lipoyl)lysine. Enzyme N6-(dihydrolipoyl)lysine + NAD+ <=> Enzyme N6-(lipoyl)lysine + NADH + H+ (R07618, EC 1.8.1.4). Catalysed by dihydrolipoyl dehydrogenase: JL52_05325, JL52_06965.
Propanoate <=> Propanoyl-CoA. Acetyl-CoA + Propanoate <=> Acetate + Propanoyl-CoA (R00928, EC 2.8.3.1). Catalysed by propionate CoA-transferase: JL52_11355.
Propanoate <=> Propanoyl phosphate. ATP + Propanoate <=> ADP + Propanoyl phosphate (R01353, EC 2.7.2.1). Catalysed by acetate kinase: JL52_05835, JL52_08055.
Propenoyl-CoA => Propanoyl-CoA. Propanoyl-CoA + NADP+ <=> Propenoyl-CoA + NADPH + H+ (R00919, EC 1.3.1.-). Catalysed by acrylyl-CoA reductase (NADPH): JL52_03815.
Acetyl-CoA => Malonyl-CoA. ATP + Acetyl-CoA + HCO3- <=> ADP + Orthophosphate + Malonyl-CoA (R00742, EC 6.4.1.2). Catalysed by acetyl-CoA carboxylase, biotin carboxylase subunit: JL52_06895; acetyl-CoA carboxylase carboxyl transferase subunit alpha: JL52_08005; acetyl-CoA carboxylase carboxyl transferase subunit beta: JL52_08010; acetyl-CoA carboxylase biotin carboxyl carrier protein: JL52_06890.
(S)-Methylmalonate semialdehyde => Propanoyl-CoA. (S)-Methylmalonate semialdehyde + CoA + NAD+ <=> Propanoyl-CoA + CO2 + NADH + H+ (R00935, EC 1.2.1.27). Catalysed by malonate-semialdehyde dehydrogenase (acetylating) / methylmalonate-semialdehyde dehydrogenase: JL52_01880.
2-Hydroxybutanoic acid <=> 2-Oxobutanoate. 2-Hydroxybutanoic acid + NAD+ <=> 2-Oxobutanoate + NADH + H+ (R01000, EC 1.1.1.27). Catalysed by L-lactate dehydrogenase: JL52_01165, ldh (JL52_07810), JL52_08585.
Glycerone phosphate => Methylglyoxal. Glycerone phosphate <=> Methylglyoxal + Orthophosphate (R01016, EC 4.2.3.3). Catalysed by methylglyoxal synthase: JL52_09945.
Methylglyoxal => Hydroxyacetone. Methylglyoxal + NADPH + H+ <=> Hydroxyacetone + NADP+ (R02528, EC 1.1.1.-). Catalysed by NADP-dependent alcohol dehydrogenase: JL52_02675.
(S)-Lactaldehyde <=> Methylglyoxal. (S)-Lactaldehyde + NADP+ <=> Methylglyoxal + NADPH + H+ (R02260, EC 1.1.1.283). Catalysed by methylglyoxal/glyoxal reductase: JL52_04090.
Propane-1,2-diol => Propanal. Propane-1,2-diol <=> Propanal + H2O (R02376, EC 4.2.1.28). Catalysed by propanediol dehydratase large subunit: pduC (JL52_05760); propanediol dehydratase medium subunit: pduD (JL52_05765); propanediol dehydratase small subunit: pduE (JL52_05770).
Propanal => Propane-1-ol. Propane-1-ol + NAD+ <=> Propanal + NADH + H+ (R02377, EC 1.1.1.202). Catalysed by 1-propanol dehydrogenase: JL52_05825.
Propanal => Propanoyl-CoA. Propanal + NAD+ + CoA <=> Propanoyl-CoA + NADH + H+ (R09097, EC 1.2.1.87). Catalysed by propionaldehyde dehydrogenase: JL52_05820.
(S)-Lactate <=> Lactoyl-CoA. Lactoyl-CoA + Propanoate <=> (S)-Lactate + Propanoyl-CoA (R01449, EC 2.8.3.1). Catalysed by propionate CoA-transferase: JL52_11355.

## Compounds on the reference map, across all species
Acetyl-CoA; Succinate; Thiamin diphosphate; Malonyl-CoA; Succinyl-CoA; beta-Alanine; Propanoyl-CoA; 2-Oxobutanoate; Glycerone phosphate; Propanoate; (S)-Lactate; 3-Oxopropanoate; (S)-Lactaldehyde; Propanal; Acrylic acid; Methylglyoxal; Propane-1,2-diol; (S)-Methylmalonyl-CoA; Propynoate; Lactoyl-CoA; Propenoyl-CoA; 3-Hydroxypropanoate; (R)-Methylmalonyl-CoA; Methylmalonate; 2-Methylcitrate; beta-Alanyl-CoA; Propanoyl phosphate; (Z)-But-2-ene-1,2,3-tricarboxylate; (2S,3R)-3-Hydroxybutane-1,2,3-tricarboxylate; Hydroxyacetone; 3-Hydroxypropionyl-CoA; Propane-1-ol; Propionyladenylate; 2-Hydroxybutanoic acid; 3-Oxopropionyl-CoA; (S)-Methylmalonate semialdehyde; Enzyme N6-(lipoyl)lysine; Enzyme N6-(dihydrolipoyl)lysine; 2-(alpha-Hydroxypropyl)thiamine diphosphate; Enzyme N6-(S-propyldihydrolipoyl)lysine; 2-Methyl-trans-aconitate

Name of this pathway: Propanoate metabolism - Listeria ivanovii subsp. ivanovii WSLC 3010
KEGG pathway lii00640
Class: Metabolism > Carbohydrate metabolism

## Related pathways
Glycolysis / Gluconeogenesis; Citrate cycle (TCA cycle); Glycine, serine and threonine metabolism; Cysteine and methionine metabolism; Valine, leucine and isoleucine degradation; beta-Alanine metabolism; Pyruvate metabolism; C5-Branched dibasic acid metabolism; Pantothenate and CoA biosynthesis
